1091045.3 (emmamglass/PATHGENN): Riboflavin metabolism
Organism: Cutibacterium acnes subsp. defendens ATCC 11828
10 reactions and 11 genes.
The model file names no subsystems; reactions are grouped by the subsystem or pathway that their identifiers have in BiGG, VMH, KEGG or MetaCyc, so a group may be only a fragment of its pathway.
The model names genes by KEGG entries, such as tdf:H9L22_12865. These are probably homologs, not this organism's own genes.

1. 5-amino-6-(5-phosphoribitylamino)uracil phosphatase, EC 3.1.3.-, 3.1.3.104
   5-Amino-6--5-phosphoribitylaminouracil + H2O => 4--1-D-Ribitylamino-5-aminouracil + Phosphate  (cytosol)
   Genes: tdf:H9L22_12865 or lrn:CMV25_05740 or jeh:EJN90_01510 or blut:EW640_12770

2. 5-amino-6-(D-ribitylamino)uracil butanedionetransferase, EC 2.5.1.78
   4--1-D-Ribitylamino-5-aminouracil + 3-4-dihydroxy-2-butanone4-phosphate => 6-7-Dimethyl-8--1-D-ribityllumazine + 2 H2O + Phosphate + H+  (cytosol)
   Genes: pad:TIIST44_01565

3. 6,7-Dimethyl-8-(1-D-ribityl)lumazine:6,7-dimethyl-8-(1-D-ribityl), EC 2.5.1.9
   H+ + 2 6-7-Dimethyl-8--1-D-ribityllumazine => Riboflavin + 4--1-D-Ribitylamino-5-aminouracil  (cytosol)
   Genes: pad:TIIST44_01575

4. ATP:riboflavin 5'-phosphotransferase, EC 2.7.1.26
   Riboflavin + ATP <=> FMN + ADP  (cytosol)
   Genes: pad:TIIST44_04945 or sbr:SY1_23010 or pad:TIIST44_00355

5. Fmn Hydrolase, EC 3.1.3.-, 3.1.3.102, 3.1.3.2
   H2O + FMN => Phosphate + H+ + Riboflavin  (cytosol)
   Genes: pad:TIIST44_04945 or lrn:CMV25_05740 or jeh:EJN90_01510

6. ATP:FMN adenylyltransferase, EC 2.7.7.2
   ATP + FMN => PPi + FAD  (cytosol)
   Genes: sbr:SY1_23010 or pad:TIIST44_00355

7. 3,4-Dihydroxy-2-butanone 4-phosphate synthase, EC 4.1.99.12
   D-Ribulose5-phosphate => 3-4-dihydroxy-2-butanone4-phosphate + Formate + H+  (cytosol)
   Genes: pad:TIIST44_01570

8. GTP 7,8-8,9-dihydrolase (diphosphate-forming), EC 3.5.4.25
   3 H2O + GTP => 2,5-Diamino-6-(5'-phosphoribosylamino)-4-pyrimidineone + PPi + Formate + 3 H+  (cytosol)
   Genes: pad:TIIST44_01570

9. 2,5-Diamino-6-hydroxy-4-(5-phosphoribosylamino)-pyrimidine 2-aminohydrolase, EC 3.5.4.26
   H2O + H+ + 2,5-Diamino-6-(5'-phosphoribosylamino)-4-pyrimidineone => 5-Amino-6--5-phosphoribosylaminouracil + NH3  (cytosol)
   Genes: pad:TIIST44_01580

10. 5-Amino-6-(5-Phosphoribitylamino)Uracil:Nadp+ 1'-Oxidoreductase, EC 1.1.1.193
   NADP + 5-Amino-6--5-phosphoribitylaminouracil <=> NADPH + H+ + 5-Amino-6--5-phosphoribosylaminouracil  (cytosol)
   Genes: pad:TIIST44_01580

Genes: pad:TIIST44_04945, sbr:SY1_23010, pad:TIIST44_00355, lrn:CMV25_05740, jeh:EJN90_01510, tdf:H9L22_12865, blut:EW640_12770, pad:TIIST44_01570, pad:TIIST44_01580, pad:TIIST44_01565, pad:TIIST44_01575